Histidine metabolism in [Bacteroides] sp. CAG:545 (metagenomic species pangenome msp_0327)
Subsystem of Gut microbiome atlas model msp_0327, a genome-scale metabolic model of [Bacteroides] sp. CAG:545 (metagenomic species pangenome msp_0327). It holds 11 reactions.
The model file names no subsystems; reactions are grouped by the subsystem or pathway that their identifiers have in BiGG, VMH, KEGG or MetaCyc, so a group may be only a fragment of its pathway.

1. 1-(5-Phospho-D-ribosyl)-ATP:pyrophosphate phosphoribosyl-transferase, EC 2.4.2.17
   ATP + PRPP -> PPi + Phosphoribosyl-ATP  (cytosol)

2. Nalpha-(beta-alanyl)-L-histidine hydrolase, EC 3.4.13.3, 3.4.13.20
   H2O + Carnosine <-> beta-Alanine + L-Histidine  (cytosol)

3. L-Histidine carboxy-lyase, EC 4.1.1.22, 4.1.1.28
   H+ + L-Histidine -> CO2 + Histamine  (cytosol)

4. L-Histidine ammonia-lyase, EC 4.3.1.3
   L-Histidine <-> NH3 + Urocanate  (cytosol)

5. 4-imidazolone-5-propanoate amidohydrolase, EC 3.5.2.7
   H2O + 4-Imidazolone-5-propanoate -> N-Formimino-L-glutamate  (cytosol)

6. 5-Formiminotetrahydrofolate:L-glutamate N-formiminotransferase, EC 2.1.2.5
   L-Glutamate + 5-Formiminotetrahydrofolate <-> Tetrahydrofolate + N-Formimino-L-glutamate  (cytosol)

7. 4,5-Dihydro-4-oxo-5-imidazolepropanoate hydro-lyase, EC 4.2.1.49
   4-Imidazolone-5-propanoate -> H2O + Urocanate  (cytosol)

8. L-Histidinol-phosphate phosphohydrolase, EC 3.1.3.15
   H2O + L-histidinol-phosphate -> Phosphate + H+ + L-Histidinol  (cytosol)

9. 5-Amino-2-oxopentanoate:2-oxoglutarate aminotransferase, EC 2.6.1.9
   2-Oxoglutarate + L-histidinol-phosphate <-> L-Glutamate + imidazole acetol-phosphate  (cytosol)

10. Imidazole acetaldehyde:NAD+ oxidoreductase, EC 1.2.1.3
   H2O + NAD + Imidazole acetaldehyde -> NADH + 2 H+ + 4-Imidazoleacetate  (cytosol)

11. Imidazole-glycerol-3-phosphate synthase, EC 2.4.2.-, 4.1.3.-, 4.3.2.10
   L-Glutamine + phosphoribulosylformimino-AICAR-phosphate -> L-Glutamate + H+ + D-erythro-imidazol-glycerol-phosphate + AICAR  (cytosol)